iCre1355_mixo (FarukEfe/McMasterU-iGEM-2025-Modelling): Carbon fixation
Organism: Chlamydomonas reinhardtii
35 reactions and 60 genes.

- 2-Oxoglutarate + L-Alanine ⇌ L-Glutamate + Pyruvate in the cytosol. alanine aminotransferase, encoded by Cre10.g451950.t1.2 or Cre06.g284700.t1.2.
- H+ + Bicarbonate ⇌ CO2 + H2O in the cytosol. carbonic anhydrase (EC 4.2.1.1), encoded by Cre13.g607350.t1.2 or Cre04.g223050.t1.2 or Cre04.g223100.t1.2 or Cre09.g405750.t1.1.
- H+ + Bicarbonate ⇌ CO2 + H2O in the mitochondria. carbonate dehydratase (HCO3 equilibration reaction), irreversible, mitochondrial (EC 4.2.1.1), encoded by Cre09.g415850.t1.2 or Cre12.g516450.t1.2 or Cre05.g248400.t1.2 or Cre05.g248450.t1.2.
- Dihydroxyacetone phosphate + D-Erythrose 4-phosphate → Sedoheptulose 1,7-bisphosphate in the chloroplast. Sedoheptulose 1,7-bisphosphate D-glyceraldehyde-3-phosphate-lyase (EC 4.1.2, 4.1.2.13), encoded by Cre01.g006950.t1.1 or Cre01.g006950.t2.1 or Cre02.g093450.t1.2.
- H2O + Sedoheptulose 1,7-bisphosphate → Phosphate + Sedoheptulose 7-phosphate in the chloroplast. sedoheptulose-bisphosphatase (EC 3.1.3.11, 3.1.3.37), encoded by Cre03.g185550.t1.2.
- alpha-D-Ribose 5-phosphate + D-Xylulose 5-phosphate ⇌ D-glyceraldehyde 3-phosphate + Sedoheptulose 7-phosphate in the chloroplast. transketolase 1 (EC 2.2.1.1), encoded by Cre02.g080200.t1.2.
- Dihydroxyacetone phosphate ⇌ D-glyceraldehyde 3-phosphate in the chloroplast. triosephosphate isomerase (EC 5.3.1.1), encoded by Cre01.g029300.t1.2.
- D-Erythrose 4-phosphate + D-Xylulose 5-phosphate ⇌ beta-D-Fructose 6-phosphate + D-glyceraldehyde 3-phosphate in the chloroplast. transketolase 2 (EC 2.2.1.1), encoded by Cre02.g080200.t1.2.
- 3-Phospho-D-glyceroyl phosphate + H+ + NADPH → D-glyceraldehyde 3-phosphate + NADP+ + Phosphate in the chloroplast. glyceraldehyde-3-phosphate dehydrogenase (NADP+) (phosphorylating) (EC 1.2.1.13, 1.2.1.59), encoded by Cre01.g010900.t1.2.
- H+ + Bicarbonate → CO2 + H2O in the chloroplast. carbonate dehydratase (HCO3 equilibration reaction), irreversible, chloroplast (EC 4.2.1.1), encoded by Cre09.g415700.t1.2 or Cre12.g485050.t1.2.
- H+ + NADPH + Oxaloacetate → L-Malate + NADP+ in the chloroplast. malate dehydrogenase (NADP+) (EC 1.1.1.299, 1.1.1.82), encoded by Cre09.g410700.t1.2.
- L-Malate + NADP+ ⇌ CO2 + NADPH + Pyruvate in the chloroplast. malate dehydrogenase (oxaloacetate decarboxylating) (NADP+) (EC 1.1.1.40), encoded by Cre14.g629700.t1.1 or Cre14.g629750.t1.1 or Cre14.g629750.t2.1 or Cre06.g251400.t1.2 or Cre14.g628650.t1.2 or Cre01.g022500.t1.2.
- ATP + Phosphate + Pyruvate → AMP + 2 H+ + Phosphoenolpyruvate + Diphosphate in the chloroplast. pyruvate phosphate dikinase (EC 2.7.9.1), encoded by Cre10.g424750.t1.2 or Cre17.g734548.t1.1.
- H+ + NADH + Oxaloacetate ⇌ L-Malate + NAD+ in the chloroplast. malate dehydrogenase, chloroplast (EC 1.1.1.299, 1.1.1.37), encoded by Cre03.g194850.t1.2 or Cre09.g410700.t1.2.
- 2-Oxoglutarate + L-Aspartate ⇌ L-Glutamate + Oxaloacetate in the mitochondria. aspartate aminotransferase, mitochondrial, encoded by Cre02.g097900.t1.2 or Cre09.g387726.t1.1 or Cre06.g257950.t1.2 or Cre02.g147302.t1.1.
- H+ + NADH + Oxaloacetate ⇌ L-Malate + NAD+ in the mitochondria. malate dehydrogenase, mitochondrial (EC 1.1.1.299, 1.1.1.37), encoded by Cre02.g145800.t1.2.
- L-Malate + NAD+ → CO2 + NADH + Pyruvate in the mitochondria. malate dehydrogenase (decarboxylating), encoded by Cre06.g268750.t1.2.
- ATP + Oxaloacetate → ADP + CO2 + Phosphoenolpyruvate in the mitochondria. phosphoenolpyruvate carboxykinase, mitochondria (EC 4.1.1.49), encoded by Cre02.g141400.t1.2.
- ADP + H+ + Phosphoenolpyruvate → ATP + Pyruvate in the mitochondria. pyruvate kinase, mitochondrial (EC 2.7.1.40), encoded by Cre12.g533550.t1.1 or Cre10.g426292.t1.1 or Cre05.g234700.t1.1 or Cre03.g144847.t1.1 or Cre02.g147900.t1.1 or Cre02.g147900.t2.1 or Cre02.g147900.t3.1 or Cre02.g147900.t4.1.
- 3-Phospho-D-glyceroyl phosphate + ADP ⇌ 3-Phospho-D-glycerate + ATP in the flagellum. phosphoglycerate kinase, flagellar (EC 2.7.2.3), no gene assigned.
- 3-Phospho-D-glyceroyl phosphate + ADP ⇌ 3-Phospho-D-glycerate + ATP in the chloroplast. phosphoglycerate kinase, chloroplast (EC 2.7.2.3), encoded by Cre11.g467770.t1.1.
- 3-Phospho-D-glycerate + ATP ⇌ 3-Phospho-D-glyceroyl phosphate + ADP in the cytosol. phosphoglycerate kinase (EC 2.7.2.3), encoded by Cre07.g354250.t1.2.
- 3-Phospho-D-glyceroyl phosphate + H+ + NADPH → D-glyceraldehyde 3-phosphate + NADP+ + Phosphate in the cytosol. glyceraldehyde-3-phosphate dehydrogenase (NADP+) (phosphorylating), encoded by Cre12.g556600.t1.2.
- 3-Phospho-D-glyceroyl phosphate + ADP ⇌ 3-Phospho-D-glycerate + ATP in the mitochondria. phosphoglycerate kinase, mitochondrial (EC 2.7.2.3), no gene assigned.
- ADP + H+ + Phosphoenolpyruvate → ATP + Pyruvate in the flagellum. pyruvate kinase, flagellar (EC 2.7.1.40), encoded by Cre12.g533550.t1.1 or Cre10.g426292.t1.1 or Cre05.g234700.t1.1 or Cre03.g144847.t1.1 or Cre02.g147900.t1.1 or Cre02.g147900.t2.1 or Cre02.g147900.t3.1 or Cre02.g147900.t4.1.
- alpha-D-Ribose 5-phosphate ⇌ D-Ribulose 5-phosphate in the chloroplast. ribose-5-phosphate isomerase (EC 5.3.1.6), encoded by Cre03.g187450.t1.2.
- ATP + D-Ribulose 5-phosphate → ADP + H+ + D-Ribulose 1,5-bisphosphate in the chloroplast. phosphoribulokinase (EC 2.7.1.19), encoded by Cre12.g554800.t1.2.
- CO2 + H2O + D-Ribulose 1,5-bisphosphate → 2 3-Phospho-D-glycerate + 2 H+ in the chloroplast. ribulose-bisphosphate carboxylase (EC 4.1.1.39), encoded by rbcL [ChreCp049] and (Cre02.g120100.t1.2 or Cre02.g120150.t1.2).
- D-Ribulose 5-phosphate ⇌ D-Xylulose 5-phosphate in the chloroplast. D-Ribulose-5-Phosphate 3-Epimerase (EC 5.1.3.1), encoded by Cre12.g511900.t1.2.
- D-Ribulose 5-phosphate ⇌ D-Xylulose 5-phosphate in the cytosol. D-Ribulose-5-Phosphate 3-Epimerase (EC 5.1.3.1), encoded by Cre02.g116450.t1.2.
- H+ + NADH + Oxaloacetate ⇌ L-Malate + NAD+ in the flagellum. malate dehydrogenase, flagellar (EC 1.1.1.299, 1.1.1.37), encoded by Cre12.g483950.t1.2.
- H+ + NADH + Oxaloacetate ⇌ L-Malate + NAD+ in the glyoxysome. malate dehydrogenase (NAD), encoded by Cre10.g423250.t1.2.
- CO2 + H2O + Phosphoenolpyruvate → H+ + Oxaloacetate + Phosphate in the cytosol. phosphoenolpyruvate carboxylase (EC 4.1.1.31), encoded by Cre11.g476325.t1.1 or Cre03.g171950.t1.1 or Cre16.g673852.t1.1.
- ATP + Oxaloacetate → ADP + CO2 + Phosphoenolpyruvate in the cytosol. phosphoenolpyruvate carboxykinase (EC 4.1.1.49), encoded by Cre02.g141400.t1.2.
- ADP + H+ + Phosphoenolpyruvate → ATP + Pyruvate in the cytosol. pyruvate kinase (EC 2.7.1.40), encoded by Cre12.g533550.t1.1 or Cre06.g280950.t1.2 or Cre10.g426292.t1.1 or Cre05.g234700.t1.1 or Cre03.g144847.t1.1 or Cre02.g147900.t1.1 or Cre02.g147900.t2.1 or Cre02.g147900.t3.1 or Cre02.g147900.t4.1.

Genes: Cre10.g451950.t1.2, Cre06.g284700.t1.2, Cre13.g607350.t1.2, Cre04.g223050.t1.2, Cre04.g223100.t1.2, Cre09.g405750.t1.1, Cre09.g415850.t1.2, Cre12.g516450.t1.2, Cre05.g248400.t1.2, Cre05.g248450.t1.2, Cre01.g006950.t1.1, Cre01.g006950.t2.1, Cre02.g093450.t1.2, Cre01.g010900.t1.2, Cre09.g415700.t1.2, Cre12.g485050.t1.2, Cre09.g410700.t1.2, Cre06.g268750.t1.2, Cre11.g476325.t1.1, Cre03.g171950.t1.1, Cre16.g673852.t1.1, Cre10.g424750.t1.2, Cre17.g734548.t1.1, Cre12.g554800.t1.2, rbcL, Cre02.g120100.t1.2, Cre02.g120150.t1.2, Cre03.g185550.t1.2, Cre12.g556600.t1.2, Cre02.g097900.t1.2, Cre09.g387726.t1.1, Cre06.g257950.t1.2, Cre02.g147302.t1.1, Cre14.g629700.t1.1, Cre14.g629750.t1.1, Cre14.g629750.t2.1, Cre06.g251400.t1.2, Cre14.g628650.t1.2, Cre01.g022500.t1.2, Cre11.g467770.t1.1, Cre07.g354250.t1.2, Cre01.g029300.t1.2, Cre12.g533550.t1.1, Cre06.g280950.t1.2, Cre10.g426292.t1.1, Cre05.g234700.t1.1, Cre03.g144847.t1.1, Cre02.g147900.t1.1, Cre02.g147900.t2.1, Cre02.g147900.t3.1, Cre02.g147900.t4.1, Cre12.g511900.t1.2, Cre03.g187450.t1.2, Cre02.g080200.t1.2, Cre02.g116450.t1.2, Cre12.g483950.t1.2, Cre03.g194850.t1.2, Cre02.g145800.t1.2, Cre10.g423250.t1.2, Cre02.g141400.t1.2